# De Novo Triacylglycerol Biosynthesis TG(i-20:0/10:0/22:0) (PW165454)

Organism: Bos taurus
Category: Metabolic
Propagated by homology from PW040752

## Description
A triglyceride (TG, triacylglycerol, TAG, or triacylglyceride) is an ester derived from glycerol and three fatty acids. Triglycerides are the main constituents of body fat in humans and other animals, as well as vegetable fat. They are also present in the blood to enable the bidirectional transference of adipose fat and blood glucose from the liver, and are a major component of human skin oils. (Wikipedia) De novo biosynthesis of triglycerides is also known as the phosphatidic acid pathway, and it is mainly associated with the liver and adipose tissue. All membrane-localized enzymes are coloured dark green in the image. First, dihydroxyacetone phosphate (or glycerone phosphate) from glycolysis is used by the cytosolic enzyme glycerol-3-phosphate dehydrogenase [NAD(+)] to synthesize sn-glycerol 3-phosphate. Second, the mitochondrial outer membrane enzyme glycerol-3-phosphate acyltransferase esterifies an acyl-group to the sn-1 position of sn-glycerol 3-phosphate to form 1-acyl-sn-glycerol 3-phosphate (lysophosphatidic acid or LPA). The next three steps are localized to the endoplasmic reticulum membrane. The enzyme 1-acyl-sn-glycerol-3-phosphate acyltransferase converts LPA into phosphatidic acid (1,2-diacyl-sn-glycerol 3-phosphate) by esterifying an acyl-group to the sn-2 position of the glycerol backbone. Next, magnesium-dependent phosphatidate phosphatase catalyzes the conversion of phosphatidic acid into diacylglycerol. Last, the enzyme diacylglycerol O-acyltransferase synthesizes triacylglycerol from diacylglycerol and a fatty acyl-CoA.

## Reactions among these elements
1. Dihydroxyacetone phosphate + NADH => Glycerol 3-phosphate + NAD; catalyst: Glycerol-3-phosphate dehydrogenase [NAD(+)], cytoplasmic (GPD1)
2. Isoeicosanoyl-CoA + Glycerol 3-phosphate => Coenzyme A + LysoPA(i-20:0/0:0); catalyst: Glycerol-3-phosphate acyltransferase (GNPAT)
3. LysoPA(i-20:0/0:0) + Decanoyl-CoA => Coenzyme A + PA(i-20:0/10:0); catalyst: 1-Acyl-sn-glycerol-3-phosphate acyltransferase
4. PA(i-20:0/10:0) + Water => DG(i-20:0/10:0/0:0) + Phosphate; catalyst: Phosphatidate phosphatase
5. DG(i-20:0/10:0/0:0) + Docosanoyl-CoA => TG(i-20:0/10:0/22:0) + Coenzyme A; catalyst: Diacylglycerol O-acyltransferase

## Proteins
Glycerol-3-phosphate dehydrogenase [NAD(+)], cytoplasmic (GPD1, Q5EA88)

## Metabolites
Coenzyme A; Decanoyl-CoA; DG(i-20:0/10:0/0:0); Dihydroxyacetone phosphate; Docosanoyl-CoA; Glycerol 3-phosphate; Hydrogen Ion; Isoeicosanoyl-CoA; LysoPA(i-20:0/0:0); NAD; NADH; PA(i-20:0/10:0); Phosphate; TG(i-20:0/10:0/22:0); Water